iCN718 strain model 405416.6: One carbon pool by folate
Organism: Acinetobacter baumannii strain 405416.6
9 reactions and 7 genes.

- 5,10-Methylenetetrahydrofolate + NADP+ <-> 5,10-Methenyltetrahydrofolate + NADPH in the cytosol. Methylenetetrahydrofolate dehydrogenase (NADP) (EC 1.5.1.5), encoded by ABAYE0812.
- H2O + 5,10-Methenyltetrahydrofolate -> 10-Formyltetrahydrofolate + H+ in the cytosol. Methenyltetrahydrofolate cyclohydrolase (EC 1.5.1.15, 3.5.4.9), encoded by ABAYE0812.
- H2O + 5,10-Methenyltetrahydrofolate <-> 10-Formyltetrahydrofolate in the cytosol. Methenyltetrahydrofolate cyclohydrolase (EC 1.5.1.15, 3.5.4.9), encoded by ABAYE0812.
- 10-Formyltetrahydrofolate + H2O -> Formate + H+ + 5,6,7,8-Tetrahydrofolate in the cytosol. Formyltetrahydrofolate deformylase (EC 3.5.1.10), encoded by ABAYE3322.
- 7,8-Dihydrofolate + H+ + NADPH <-> NADP+ + 5,6,7,8-Tetrahydrofolate in the cytosol. Dihydrofolate reductase (EC 1.5.1.3), encoded by ABAYE3315 or ABAYE3644.
- 2 H+ + 5,10-Methylenetetrahydrofolate + NADPH -> 5-Methyltetrahydrofolate + NADP+ in the cytosol. 5 10 methylenetetrahydrofolatereductase  NADPH (EC 1.5.1.20), encoded by ABAYE1141 or ABAYE1792.
- 2 H+ + 5,10-Methylenetetrahydrofolate + NADH <-> 5-Methyltetrahydrofolate + NAD+ in the cytosol. 5,10-methylenetetrahydrofolate reductase (NADH) (EC 1.5.1.20), encoded by ABAYE1141 or ABAYE1792.
- DUMP C9H11N2O8P + 5,10-Methylenetetrahydrofolate -> 7,8-Dihydrofolate + DTMP C10H13N2O8P in the cytosol. Thymidylate synthase (EC 2.1.1.45), encoded by ABAYE3314.
- 7,8-Dihydrofolate + H+ + NADH -> NAD+ + 5,6,7,8-Tetrahydrofolate in the cytosol. Dihydrofolate reductase (NAD+) (EC 1.5.1.3), encoded by ABAYE3315 or ABAYE3644.

Genes: ABAYE3315, ABAYE3644, ABAYE0812, ABAYE1141, ABAYE1792, ABAYE3314, ABAYE3322